Reactions with no subsystem in Sarcina nov ERR1022285
Subsystem of AGORA2 Sarcina nov ERR1022285, a genome-scale metabolic model of Sarcina nov ERR1022285, version 2.01. It holds 13 reactions and 14 genes.

reaction | equation | compartment | EC | gene rule | PMID
ATP synthase (four protons for one ATP) | ADP [cytosol] + 4 proton [extracellular space] + hydrogenphosphate [cytosol] → ATP [cytosol] + Water [cytosol] + 3 proton [cytosol] | several | 3.6.3.14 | unknown gene and ERR1022285.contigs.RAST.CDS.1139 and unknown gene and ERR1022285.contigs.RAST.CDS.1141 and ERR1022285.contigs.RAST.CDS.1140 and unknown gene and ERR1022285.contigs.RAST.CDS.1142 and unknown genes | -
cytochrome oxidase bd (ubiquinol-8: 2 protons) | 2 proton [cytosol] + 0.5 O2 [cytosol] + Ubiquinol-8 [cytosol] → Water [cytosol] + 2 proton [extracellular space] + Ubiquinone-8 [cytosol] | several | 1.10.3.14 | unknown genes and ERR1022285.contigs.RAST.CDS.2392 and unknown genes | -
hydrogen:ferredoxin oxidoreductase | Reduced ferredoxin → Oxidized ferredoxin + Hydrogen | cytosol | 1.12.7.2 | - | -
hydrogenase (ubiquinone-8: 2 protons) | Hydrogen [cytosol] + 2 proton [cytosol] + Ubiquinone-8 [cytosol] → 2 proton [extracellular space] + Ubiquinol-8 [cytosol] | several | 1.12.99.6 | unknown genes and ERR1022285.contigs.RAST.CDS.1587 and unknown gene | -
NADH dehydrogenase (ubiquinone-8 ) | proton + Nicotinamide adenine dinucleotide - reduced + Ubiquinone-8 → Nicotinamide adenine dinucleotide + Ubiquinol-8 | cytosol | 1.6.5.3 | ERR1022285.contigs.RAST.CDS.2641 | -
NADH dehydrogenase (ubiquinone-8 & 3.5 protons) | 4.5 proton [cytosol] + Nicotinamide adenine dinucleotide - reduced [cytosol] + Ubiquinone-8 [cytosol] → 3.5 proton [extracellular space] + Nicotinamide adenine dinucleotide [cytosol] + Ubiquinol-8 [cytosol] | several | 1.6.5.3 | unknown genes and ERR1022285.contigs.RAST.CDS.1597 and unknown genes | -
NADH dehydrogenase (demethylmenaquinone-8 & 0 protons) | 2-Demethylmenaquinone 8 + proton + Nicotinamide adenine dinucleotide - reduced → 2-Demethylmenaquinol 8 + Nicotinamide adenine dinucleotide | cytosol | 1.6.5.3 | ERR1022285.contigs.RAST.CDS.2641 | -
Nitrate reductase (Ubiquinol-8) | 2 proton [cytosol] + Nitrate [cytosol] + Ubiquinol-8 [cytosol] → Water [cytosol] + 2 proton [extracellular space] + Nitrite [cytosol] + Ubiquinone-8 [cytosol] | several | 1.7.99.4 | ERR1022285.contigs.RAST.CDS.1692 or ERR1022285.contigs.RAST.CDS.2029 | -
nitrite Reductase (NADH) | 5 proton + 3 Nicotinamide adenine dinucleotide - reduced + Nitrite → 2 Water + 3 Nicotinamide adenine dinucleotide + Ammonium | cytosol | 1.7.1.15 | (ERR1022285.contigs.RAST.CDS.2030 or ERR1022285.contigs.RAST.CDS.1693) or (ERR1022285.contigs.RAST.CDS.2031 or ERR1022285.contigs.RAST.CDS.1694) or unknown genes and (ERR1022285.contigs.RAST.CDS.2029 or ERR1022285.contigs.RAST.CDS.1692)) | -
Nitrite reductase (NADP) | 5 proton + 3 Nicotinamide adenine dinucleotide phosphate - reduced + Nitrite → 2 Water + 3 Nicotinamide adenine dinucleotide phosphate + Ammonium | cytosol | 1.7.1.4 | (ERR1022285.contigs.RAST.CDS.2030 or ERR1022285.contigs.RAST.CDS.1693) or (ERR1022285.contigs.RAST.CDS.1694 or ERR1022285.contigs.RAST.CDS.2031) | -
NADH dehydrogenase (menaquinone-8 & 0 protons) | proton + Menaquinone 8 + Nicotinamide adenine dinucleotide - reduced → Menaquinol 8 + Nicotinamide adenine dinucleotide | cytosol | 1.6.5.3 | ERR1022285.contigs.RAST.CDS.2641 | -
Nitrate reductase (Menaquinol-8) | 2 proton [cytosol] + Menaquinol 8 [cytosol] + Nitrate [cytosol] → Water [cytosol] + 2 proton [extracellular space] + Menaquinone 8 [cytosol] + Nitrite [cytosol] | several | 1.7.99.4 | ERR1022285.contigs.RAST.CDS.2029 or ERR1022285.contigs.RAST.CDS.1692 | -
bio1 | 0.0030965 10-Formyltetrahydrofolate + 0.0030965 2-Demethylmenaquinone 8 + 0.0030965 5-Methyltetrahydrofolate + 0.0030965 acyl carrier protein + 0.025011 Peptidoglycan polymer (n subunits) + 0.0030965 Adenosylcobalamin + 0.42793 L-alanine + 0.0030965 S-Adenosyl-L-methionine + 0.2467 L-arginine + 0.20083 L-asparagine + 0.20083 L-aspartate + 40.1102 ATP + 0.0030965 calcium(2+) + 0.0030965 Chloride + 0.010648 cardiolipin (tetraoctadecanoyl, n-C18:0) + 0.010648 cardiolipin (14-methyl-hexadecanoyl, anteiso-C17) + 0.010648 cardiolipin (15-methyl-hexadecanoyl, iso-C17) + 0.0030965 Coenzyme A + 0.0030965 Co2+ + 0.084104 CTP + 0.0030965 Cu2+ + 0.076147 L-cysteine + 0.023103 dATP + 0.0089461 dCTP + 0.0089461 dGTP + DNA replication + 0.023103 dTTP + 0.0030965 Flavin adenine dinucleotide oxidized + 0.0030965 Fe2+ + 0.0030965 Fe3+ + 0.21909 L-glutamine + 0.21909 L-glutamate + 0.50987 Glycine + 0.001806 glycerol teichoic acid (n=45), linked, unsubstituted + 0.001806 glycerol teichoic acid (n=45), linked, D-ala substituted + 0.001806 glycerol teichoic acid (n=45), linked, glucose substituted + 0.0030965 Reduced glutathione + 0.13541 GTP + 35.5403 Water + 0.079264 L-histidine + 0.2418 L-isoleucine + 0.0030965 potassium + 0.37539 L-leucine + 0.28544 L-lysine + 0.1278 L-methionine + 0.0030965 magnesium + 0.0030965 Mn2+ + 0.0030965 Menaquinone 8 + 0.0030965 Nicotinamide adenine dinucleotide + 0.0030965 Nicotinamide adenine dinucleotide phosphate + 0.010648 phosphatidylethanolamine (dioctadecanoyl, n-C18:0) + 0.010648 Phosphatidylethanolamine (14-methyl-hexadecanoyl, anteiso-C17) + 0.010648 Phosphatidylethanolamine (15-methyl-hexadecanoyl, iso-C17) + 0.010648 Phosphatidylglycerol (dioctadecanoyl, n-C18:0) + 0.010648 Phosphatidylglycerol (14-methyl-hexadecanoyl, anteiso-C17) + 0.010648 Phosphatidylglycerol (15-methyl-hexadecanoyl, iso-C17) + 0.15452 L-phenylalanine + 0.0030965 Protoheme + 0.18435 L-proline + Protein biosynthesis + 0.0030965 Putrescine + 0.0030965 Pyridoxal 5-phosphate + 0.0030965 Ubiquinone-8 + 0.0030965 Riboflavin + RNA transcription + 0.17946 L-serine + 0.0030965 Siroheme + 0.0030965 sulfate + 0.0030965 Spermidine + 0.001885 minor teichoic acid (acetylgalactosamine glucose phosphate, n=30) + 0.001806 teichuronic acid (GlcA + GalNac, 45 repeating unit) + 0.0030965 5,6,7,8-Tetrahydrofolate + 0.0030965 Thiamine diphosphate + 0.21107 L-threonine + 0.047202 L-tryptophan + 0.12068 L-tyrosine + 0.025011 Undecaprenyl diphosphate + 0.001806 UDP-D-glucuronate + 0.090832 UTP + 0.35223 L-valine + 0.0030965 Zinc → 0.025011 Peptidoglycan polymer (n-1 subunits) + 40 ADP + 0.0030965 apoprotein + Produced biomass + 0.0030965 Cobinamide + 0.0030965 5,6-Dimethylbenzimidazole + 40 proton + 39.9969 hydrogenphosphate + 0.48462 Diphosphate | cytosol | - | - | -